# Lipopolysaccharide biosynthesis - Vibrio anguillarum 775
KEGG pathway van00540
Organism: Vibrio anguillarum 775 (Prokaryotes > Bacteria > other Gammaproteobacteria > Vibrio)
Genes are placed on KEGG's reference pathway by orthology. The organism may not use every step.
Class: Metabolism > Glycan biosynthesis and metabolism

KDO2-lipid A biosynthesis, Raetz pathway, LpxL-LpxM type (module M00060, partly present):
1. UDP-N-acetyl-alpha-D-glucosamine => UDP-3-O-(3-hydroxytetradecanoyl)-N-acetylglucosamine. (3R)-3-Hydroxytetradecanoyl-[acyl-carrier protein] + UDP-N-acetyl-alpha-D-glucosamine <=> Acyl-carrier protein + UDP-3-O-(3-hydroxytetradecanoyl)-N-acetylglucosamine (R04567, EC 2.3.1.129). Catalysed by UDP-N-acetylglucosamine acyltransferase: VAA_03565.
2. UDP-3-O-(3-hydroxytetradecanoyl)-N-acetylglucosamine => UDP-3-O-(3-hydroxytetradecanoyl)-D-glucosamine. UDP-3-O-(3-hydroxytetradecanoyl)-N-acetylglucosamine + H2O <=> UDP-3-O-(3-hydroxytetradecanoyl)-D-glucosamine + Acetate (R04587, EC 3.5.1.108). Catalysed by UDP-3-O-[3-hydroxymyristoyl] N-acetylglucosamine deacetylase: VAA_03710.
3. UDP-3-O-(3-hydroxytetradecanoyl)-D-glucosamine => UDP-2,3-bis(3-hydroxytetradecanoyl)glucosamine. UDP-3-O-(3-hydroxytetradecanoyl)-D-glucosamine + (3R)-3-Hydroxytetradecanoyl-[acyl-carrier protein] <=> UDP-2,3-bis(3-hydroxytetradecanoyl)glucosamine + Acyl-carrier protein (R04550, EC 2.3.1.191). Catalysed by UDP-3-O-[3-hydroxymyristoyl] glucosamine N-acyltransferase: VAA_01039, VAA_03567.
4. UDP-2,3-bis(3-hydroxytetradecanoyl)glucosamine => Lipid X. UDP-2,3-bis(3-hydroxytetradecanoyl)glucosamine + H2O <=> UMP + Lipid X (R04549, EC 3.6.1.54). Catalysed by UDP-2,3-diacylglucosamine hydrolase: VAA_03169, VAA_03168.
5. UDP-2,3-bis(3-hydroxytetradecanoyl)glucosamine + Lipid X => Lipid A disaccharide. UDP-2,3-bis(3-hydroxytetradecanoyl)glucosamine + Lipid X <=> UDP + Lipid A disaccharide (R04606, EC 2.4.1.182). Catalysed by lipid-A-disaccharide synthase: VAA_03564.
6. Lipid A disaccharide => 2,3,2'3'-Tetrakis(3-hydroxytetradecanoyl)-D-glucosaminyl-1,6-beta-D-glucosamine 1,4'-bisphosphate. ATP + Lipid A disaccharide <=> ADP + 2,3,2'3'-Tetrakis(3-hydroxytetradecanoyl)-D-glucosaminyl-1,6-beta-D-glucosamine 1,4'-bisphosphate (R04657, EC 2.7.1.130). Catalysed by tetraacyldisaccharide 4'-kinase: VAA_03199.
7. 2,3,2'3'-Tetrakis(3-hydroxytetradecanoyl)-D-glucosaminyl-1,6-beta-D-glucosamine 1,4'-bisphosphate => 3-Deoxy-D-manno-octulosonyl-lipid IV(A). 2,3,2'3'-Tetrakis(3-hydroxytetradecanoyl)-D-glucosaminyl-1,6-beta-D-glucosamine 1,4'-bisphosphate + CMP-3-deoxy-D-manno-octulosonate <=> 3-Deoxy-D-manno-octulosonyl-lipid IV(A) + CMP (R04658, EC 2.4.99.12). Catalysed by 3-deoxy-D-manno-octulosonic-acid transferase: VAA_02469.
8. 3-Deoxy-D-manno-octulosonyl-lipid IV(A) => KDO2-lipid IVA. 3-Deoxy-D-manno-octulosonyl-lipid IV(A) + CMP-3-deoxy-D-manno-octulosonate <=> KDO2-lipid IVA + CMP (R05074, EC 2.4.99.13). Catalysed by 3-deoxy-D-manno-octulosonic-acid transferase: VAA_02469.
9. KDO2-lipid IVA => Lauroyl-KDO2-lipid IV(A). Reaction R05146. No gene is listed for this step.
10. Lauroyl-KDO2-lipid IV(A) => KDO2-lipid A. Tetradecanoyl-[acp] + Lauroyl-KDO2-lipid IV(A) <=> KDO2-lipid A + Acyl-carrier protein (R05075, EC 2.3.1.243). Catalysed by lauroyl-Kdo2-lipid IVA myristoyltransferase: VAA_02451.

Further reactions:
1-Dephospho-KDO2-lipid A => 1-PEtN-KDO2-lipid A. Phosphatidylethanolamine + 1-Dephospho-KDO2-lipid A <=> Diacylglycerol + 1-PEtN-KDO2-lipid A (R12202, EC 2.7.8.43). Catalysed by lipid A ethanolaminephosphotransferase: VAA_00361, VAA_03291.
4'-Dephosphorylated 1-PEtN-KDO-lipid A => H. pylori KDO-lipid A. 4'-Dephosphorylated 1-PEtN-KDO-lipid A + H2O <=> H. pylori KDO-lipid A + (R)-3-(Tetradecanoyloxy)hexadecanoic acid (R12204, EC 3.1.1.-). Catalysed by lipid A 3-O-deacylase: VAA_03186.
3-Deoxy-D-manno-octulosonyl-lipid IV(A) => 4-O-Phospho-alpha-Kdo-(2->6)-lipid IVA. 3-Deoxy-D-manno-octulosonyl-lipid IV(A) + ATP <=> 4-O-Phospho-alpha-Kdo-(2->6)-lipid IVA + ADP (R09767, EC 2.7.1.166). Catalysed by 3-deoxy-D-manno-octulosonic acid kinase: VAA_02464.
(9Z)-Hexadec-9-enoyl-KDO2-lipid IV(A) => Palmitoleoyl-myristoyl-KDO2-lipid A. Tetradecanoyl-[acp] + (9Z)-Hexadec-9-enoyl-KDO2-lipid IV(A) <=> Palmitoleoyl-myristoyl-KDO2-lipid A + Acyl-carrier protein (R12197, EC 2.3.1.243). Catalysed by lauroyl-Kdo2-lipid IVA myristoyltransferase: VAA_02451.
KDO2-lipid A => KDO2-lipid A 1-(2-aminoethyl diphosphate). Phosphatidylethanolamine + KDO2-lipid A <=> Diacylglycerol + KDO2-lipid A 1-(2-aminoethyl diphosphate) (R11555, EC 2.7.8.43). Catalysed by lipid A ethanolaminephosphotransferase: VAA_00361, VAA_03291.
KDO2-lipid A 1-(2-aminoethyl diphosphate) => KDO2-lipid A 1,4'-bis(2-aminoethyl diphosphate). Phosphatidylethanolamine + KDO2-lipid A 1-(2-aminoethyl diphosphate) <=> Diacylglycerol + KDO2-lipid A 1,4'-bis(2-aminoethyl diphosphate) (R11557, EC 2.7.8.43). Catalysed by lipid A ethanolaminephosphotransferase: VAA_00361, VAA_03291.
KDO2-lipid A => 3'-O-Deacylated KDO2-lipid A. KDO2-lipid A + H2O <=> 3'-O-Deacylated KDO2-lipid A + (R)-3-(Tetradecanoyloxy)tetradecanoic acid (R12196, EC 3.1.1.-). Catalysed by lipid A 3-O-deacylase: VAA_03186.
D-Arabinose 5-phosphate => 3-Deoxy-D-manno-octulosonate 8-phosphate. 3-Deoxy-D-manno-octulosonate 8-phosphate + Orthophosphate <=> Phosphoenolpyruvate + D-Arabinose 5-phosphate + H2O (R03254, EC 2.5.1.55). Catalysed by 2-dehydro-3-deoxyphosphooctonate aldolase (KDO 8-P synthase): VAA_03498.
3-Deoxy-D-manno-octulosonate 8-phosphate => 3-Deoxy-D-manno-octulosonate. 3-Deoxy-D-manno-octulosonate 8-phosphate + H2O <=> 3-Deoxy-D-manno-octulosonate + Orthophosphate (R03350, EC 3.1.3.45). Catalysed by 3-deoxy-D-manno-octulosonate 8-phosphate phosphatase (KDO 8-P phosphatase): VAA_02743.
3-Deoxy-D-manno-octulosonate => CMP-3-deoxy-D-manno-octulosonate. CTP + 3-Deoxy-D-manno-octulosonate <=> Diphosphate + CMP-3-deoxy-D-manno-octulosonate (R03351, EC 2.7.7.38). Catalysed by 3-deoxy-manno-octulosonate cytidylyltransferase (CMP-KDO synthetase): VAA_03197.
Sedoheptulose 7-phosphate <=> D-glycero-beta-D-manno-Heptose 7-phosphate (R05645, EC 5.3.1.28). Catalysed by D-sedoheptulose 7-phosphate isomerase: VAA_03547.
D-glycero-beta-D-manno-Heptose 7-phosphate => D-glycero-beta-D-manno-Heptose 1,7-bisphosphate. ATP + D-glycero-beta-D-manno-Heptose 7-phosphate <=> ADP + D-glycero-beta-D-manno-Heptose 1,7-bisphosphate (R05646, EC 2.7.1.167). Catalysed by D-beta-D-heptose 7-phosphate kinase / D-beta-D-heptose 1-phosphate adenosyltransferase: VAA_03751.
D-glycero-beta-D-manno-Heptose 1,7-bisphosphate => D-glycero-beta-D-manno-Heptose 1-phosphate. D-glycero-beta-D-manno-Heptose 1,7-bisphosphate + H2O <=> D-glycero-beta-D-manno-Heptose 1-phosphate + Orthophosphate (R05647, EC 3.1.3.82). Catalysed by D-glycero-D-manno-heptose 1,7-bisphosphate phosphatase: VAA_01145.
D-glycero-beta-D-manno-Heptose 1-phosphate => ADP-D-glycero-beta-D-manno-heptose. ATP + D-glycero-beta-D-manno-Heptose 1-phosphate <=> Diphosphate + ADP-D-glycero-beta-D-manno-heptose (R05644, EC 2.7.7.70). Catalysed by D-beta-D-heptose 7-phosphate kinase / D-beta-D-heptose 1-phosphate adenosyltransferase: VAA_03751.
ADP-D-glycero-beta-D-manno-heptose <=> ADP-L-glycero-beta-D-manno-heptose (R05176, EC 5.1.3.20). Catalysed by ADP-L-glycero-D-manno-heptose 6-epimerase: VAA_02475.
Sedoheptulose 7-phosphate <=> D-glycero-alpha-D-manno-Heptose 7-phosphate (R09769, EC 5.3.1.28). Catalysed by D-sedoheptulose 7-phosphate isomerase: VAA_03547.
D-glycero-alpha-D-manno-Heptose 1,7-bisphosphate => D-glycero-alpha-D-manno-Heptose 1-phosphate. D-glycero-alpha-D-manno-Heptose 1,7-bisphosphate + H2O <=> D-glycero-alpha-D-manno-Heptose 1-phosphate + Orthophosphate (R09771, EC 3.1.3.83). Catalysed by D-glycero-D-manno-heptose 1,7-bisphosphate phosphatase: VAA_01145.
D-Arabinose 5-phosphate <=> D-Ribulose 5-phosphate (R01530, EC 5.3.1.13). Catalysed by arabinose-5-phosphate isomerase: VAA_02744.
3-Deoxy-D-manno-octulosonyl-lipid IV(A) + CMP-3-deoxy-D-manno-octulosonate <=> Di[3-deoxy-D-manno-octulosonyl]-lipid IV(A) + CMP (R06285, EC 2.4.99.13). Catalysed by 3-deoxy-D-manno-octulosonic-acid transferase: VAA_02469.

Other genes on the map:
VAA_02472: ADP-heptose--LPS heptosyltransferase II [K02843; EC 2.4.99.24]
VAA_02473: hypothetical protein [K02847; EC 2.4.99.26]
